SRR9274786.asm1 (Gibbons-Lab/2021_microbiome_course_data), a genome-scale metabolic model of an organism or community that the file does not name: subsystems with one or two reactions
The model file names no subsystems; reactions are grouped by the subsystem or pathway that their identifiers have in BiGG, VMH, KEGG or MetaCyc, so a group may be only a fragment of its pathway.

Alternate Carbon
1. 1,3-propanediol dehydrogenase (13PPDH2_1)
   H+ + L-Lactaldehyde + NADPH ⇌ 1,3-Propanediol + NADP+  (cytosol)
   Genes: k141_48_2

Pantothenate and CoA biosynthesis
1. 2-dehydropantoate formaldehyde-lyase (3-methyl-2-oxobutanoate-forming) (2DHPFALDL), EC 2.1.2.11, 4.1.2.12
   2-Dehydropantoate ⇌ 3-Methyl-2-oxobutanoate + Formaldehyde  (cytosol)
   Genes: k141_404_30
2. Pantoate---beta-alanine ligase (PBAL), EC 6.3.2.1
   Beta-Alanine + ATP + (R)-Pantoate → AMP + H+ + (R)-Pantothenate + Diphosphate  (cytosol)
   Genes: k141_31_33

Ubiquinone and other terpenoid-quinone biosynthesis
1. 2 succinyl 6 hydroxy 2 4 cyclohexadiene 1 carboxylate synthase (2S6HCCi), EC 2.2.1.9, 2.5.1.64, 4.1.1.71, 4.1.3.-, 4.2.99.20
   2-Oxoglutarate + H+ + Isochorismate ⇌ 2-Succinyl-6-hydroxy-2,4-cyclohexadiene-1-carboxylate + CO2 + Pyruvate  (cytosol)
   Genes: k141_23_15
2. R05611 (OPP)
   All-trans-Heptaprenyl diphosphate + Isopentenyl diphosphate → All-trans-Octaprenyl diphosphate + Diphosphate  (cytosol)
   Genes: k141_38_18

Benzoate degradation
1. 3-oxoadipyl-CoA thiolase (3OXCOAT), EC 2.3.1.16, 2.3.1.174
   CoA + 3-Oxoadipyl-CoA → Acetyl-CoA + Succinyl-CoA  (cytosol)
2. 4 carboxymuconolactone decarboxylase (CMLDC), EC 4.1.1.44
   4-Carboxymuconolactone + H+ → 5-Oxo-4,5-dihydrofuran-2-acetate + CO2  (cytosol)
   Genes: k141_113_5

Cofactor and Prosthetic Group Biosynthesis, Thiamine Metabolism
1. 4 hydroxy benzyl alcohol dehydrogenase (4HBADH)
   4-Hydroxy-benzyl alcohol + NAD+ ⇌ 4-Hydroxybenzaldehyde + H+ + NADH  (cytosol)

Pentose and glucuronate interconversions
1. Alpha-N-arabinofuranosidase (ABFA)
   Alpha-L-Arabinan (3 subunits) + 2 H2O → 3 L-Arabinose  (extracellular space)
   Genes: k141_33_43

Alternate Carbon, Butanediol Metabolism
1. Acetoin dehydrogenase (ACTD2)
   R Acetoin + CoA + NAD+ → Acetaldehyde + Acetyl-CoA + H+ + NADH  (cytosol)
   Genes: k141_245_18 and k141_422_2

aminophosphonate metabolism
1. 2 aminoethylphosphonate pyruvate transaminase (AEPPYRTA), EC 2.6.1.37
   2-Aminoethylphosphonate + Pyruvate → Phosphonoacetaldehyde + L-Alanine + H+  (cytosol)
2. Phosphonoacetaldehyde hydrolase (PALDH), EC 3.11.1.1
   Phosphonoacetaldehyde + H2O → Acetaldehyde + Phosphate  (cytosol)
   Genes: k141_429_9

Coenzymes and prosthetic groups
1. 4 amino 5 hydroxymethyl 2 methylpyrimidine synthetase (AHMMPS_1)
   5-amino-1-(5-phospho-D-ribosyl)imidazole + H2O → 4-Amino-5-hydroxymethyl-2-methylpyrimidine + Glycolaldehyde + 0.5 O2 + Phosphate  (cytosol)
   Genes: k141_404_63
2. Biotin synthase (BTS_1), EC 2.8.1.6
   Dethiobiotin + 2 Sulfur → Biotin + Hydrogen sulfide  (cytosol)
   Genes: k141_156_6

Amino acid metabolism: Cysteine and Methionine metabolism
1. O-aceytlhomoserine thiol lyase (AHSERL2_1)
   O Acetyl L homoserine + Hydrogen sulfide → Acetate + L-Homocysteine + H+  (cytosol)
   Genes: k141_397_20

Purine metabolism (De novo)
1. Phosphoribosylaminoimidazole carboxylase  ATP dependent (AIRC1)
   5-amino-1-(5-phospho-D-ribosyl)imidazole + ATP + CO2 + H2O → 5-amino-1-(5-phospho-D-ribosyl)imidazole-4-carboxylate + ADP + 2 H+ + Phosphate  (cytosol)
   Genes: k141_105_20
2. Phosphoribosylamine---glycine ligase (PPRGL), EC 6.3.4.13
   ATP + Glycine + 5-Phospho-beta-D-ribosylamine ⇌ ADP + N1-(5-Phospho-D-ribosyl)glycinamide + H+ + Phosphate  (cytosol)
   Genes: k141_38_8

IMP Biosynthesis
1. Phosphoribosylaminoimidazole carboxylase (AIRCr), EC 4.1.1.21
   5-amino-1-(5-phospho-D-ribosyl)imidazole + CO2 ⇌ 5-amino-1-(5-phospho-D-ribosyl)imidazole-4-carboxylate + H+  (cytosol)
   Genes: k141_105_20 or (k141_105_20 and k141_334_14)

Glycerolipid metabolism
1. Alcohol dehydrogenase  glycerol  NADP (ALCD19y), EC 1.1.1.2, 1.1.1.21, 1.1.1.372, 1.1.1.72
   D-Glyceraldehyde + H+ + NADPH ⇌ Glycerol + NADP+  (cytosol)
   Genes: k141_375_6

1 2 Propanediol Catabolism
1. Alcohol dehydrogenase Propanal (ALCD3ir), EC 1.1.1.1, 1.1.1.2, 1.1.1.202, 1.1.1.21, 1.1.1.51
   H+ + NADH + Propanal ⇌ NAD+ + 1-Propanol  (cytosol)
   Genes: k141_375_6

Phenylalanine, tyrosine and tryptophan biosynthesis
1. Anthranilate synthase 2 (ANS2), EC 4.1.3.27
   Chorismate + Ammonium → Anthranilate + H2O + H+ + Pyruvate  (cytosol)
   Genes: k141_48_5 or k141_48_6 or (k141_48_5 and k141_48_6)
2. Quinate dehydrogenase  NADP (QUIDHy)
   NADP+ + Quinate ⇌ 3-Dehydroquinate + H+ + NADPH  (cytosol)
   Genes: k141_286_13

beta-Alanine metabolism
1. Nalpha-(beta-alanyl)-L-histidine hydrolase IR (NBAHH_ir)
   L-Carnosine + H2O → Beta-Alanine + L-Histidine  (cytosol)
   Genes: k141_224_22
2. B alanine pyruvate aminotransferase (APATr), EC 2.6.1.18
   Beta-Alanine + Pyruvate ⇌ L-Alanine + Malonate semialdehyde  (cytosol)
   Genes: k141_156_6

Alanine, aspartate and glutamate metabolism
1. Aspartate 4-decarboxylase (ASP4DC), EC 4.1.1.12
   L-Aspartate + H+ → L-Alanine + CO2  (cytosol)
   Genes: k141_27_19

Cell Envelope Biosynthesis, Cellulose Metabolism
1. Beta glucosidase  periplasmic (BGLApp)
   Cellobiose + H2O → 2 D-Glucose  (periplasm)
   Genes: k141_324_7

Alternate Carbon and Nitrogen source, Nucleotide Metabolism
1. Beta ureidopropionase (BUP)
   3-Ureidoisobutyrate + H2O + 2 H+ → L-3-Amino-isobutanoate + CO2 + Ammonium  (cytosol)

Other function
1. Choline dehydrogenase  FAD dependent (CHOLD2), EC 1.1.99.1
   Choline + FAD → Betaine aldehyde + FADH2  (cytosol)
   Genes: k141_375_6

Alternate Carbon and Nitrogen source, D Amino acids Metabolism
1. D Amino acid dehydrogenase  D met (DAAD4)
   FAD + H2O + D-Methionine → 2-keto-4-methylthiobutyrate + FADH2 + Ammonium  (cytosol)

Pyrimidine Biosynthesis
1. Dihydoorotic acid dehydrogenase (DHORD_NAD), EC 1.3.1.14
   NADH + Orotate + H+ → (S)-Dihydroorotate + NAD+  (cytosol)
   Genes: k141_161_1

Alternate Carbon, Ascorbate and Aldarate Metabolism
1. Ketoglutarate semialdehyde dehydrogenase (DOPDH)
   2 5 Dioxopentanoate + H2O + NADP+ ⇌ 2-Oxoglutarate + 2 H+ + NADPH  (cytosol)

Methionine Salvage
1. Enolase-phosphatase E1 (ENOPH), EC 3.1.3.77
   2,3-diketo-5-methylthio-1-phosphopentane + H2O → 1,2-Dihydroxy-5-(methylthio)pent-1-en-3-one + Phosphate  (cytosol)

Energy Metabolism
1. Menaquinone:FAD oxidoreductase (FADMQOR)
   FADH2 + Menaquinone 8 → FAD + Menaquinol 8  (cytosol)
   Genes: k141_272_18 or (k141_272_17 and k141_272_18)

Methane metabolism
1. Formate dehydrogenase (FDH), EC 1.2.1.2
   Formate + NAD+ → CO2 + NADH  (cytosol)
   Genes: k141_234_102 or k141_310_10

Phosphate and sulfur
1. FMN dependent monooxygenase  taurine (FDMO4_1)
   Flavin mononucleotide reduced C17H21N4O9P + O2 + Taurine → Aminoacetaldehyde C2H5NO + FMN C17H19N4O9P + H2O + H+ + Sulfite  (cytosol)

Photosynthesis
1. Ferredoxin---NADP+ reductase (FNOR), EC 1.18.1.2
   2 Reduced ferredoxin + H+ + NADP+ ⇌ 2 Oxidized ferredoxin + NADPH  (cytosol)
   Genes: k141_48_20
2. Mehler reaction (MEHLER), EC 1.6.3.2
   H+ + NADPH + 0.5 O2 → H2O + NADP+  (cytosol)
   Genes: k141_158_4

Cholesterol metabolism
1. Farnesyltranstransferase (FRTT), EC 2.5.1.29
   Farnesyl diphosphate + Isopentenyl diphosphate → Geranylgeranyl diphosphate + Diphosphate  (cytosol)
   Genes: k141_32_6 or k141_38_18 or k141_391_5

Glucan Metabolism
1. Glucan hydrolysis by beta-1,4- and beta-1,3 glucosidase (GLS)
   Beta-1,3/1,4-glucan (Barley, n=4, Glc beta1->3,4 Glc) + 3 H2O → 4 D-Glucose  (cytosol)
   Genes: k141_162_20 or k141_324_8
2. Glucan hydrolysis by beta-1,4- and beta-1,3 glucosidase (GLS2)
   Beta-1,3/1,4-glucan (Barley, n=6, Glc beta1->3,4 Glc) + 5 H2O → 6 D-Glucose  (cytosol)
   Genes: k141_162_20 or k141_324_8

Photorespiration/Glyoxylate Degredation
1. Gylcine dehydrogenase (deamidating) (GLYDHDA)
   Glyoxylate + H+ + NADH + Ammonium → Glycine + H2O + NAD+  (cytosol)
   Genes: k141_86_4

Calvin cycle/Pentose phosphate pathway
1. Glyoxalase I; Ni-dependent (GLYOX_1), EC 4.4.1.5
   (R)-S-Lactoylglutathione ⇌ Reduced glutathione + Methylglyoxal  (cytosol)
   Genes: k141_102_5

Glutathione metabolism
1. Glutathione peroxidase (GTHPe), EC 1.11.1.9
   2 Reduced glutathione + Hydrogen peroxide → Oxidized glutathione + 2 H2O  (extracellular space)
   Genes: k141_114_10
2. Glutathione peridoxase (GTHPi), EC 1.11.1.9
   2 Reduced glutathione + Hydrogen peroxide → Oxidized glutathione + 2 H2O  (cytosol)
   Genes: k141_114_10 or k141_318_14

Hydrogen production
1. Bidirectional [NiFe] Hydrogenase (H2ASE_syn), EC 1.12.1.3, 1.12.1.5
   H+ + NADPH ⇌ Hydrogen + NADP+  (cytosol)
   Genes: k141_310_10 and k141_310_12

Nitrite metabolism
1. Hydroxylamine reductase (HAMR), EC 1.7.1.10, 1.7.99.1
   2 H+ + Hydroxylamine + NADH ⇌ H2O + NAD+ + Ammonium  (cytosol)
   Genes: k141_404_40
2. NTRARz
   Nitrate + Reduced thioredoxin → H2O + Nitrite + Oxidized thioredoxin  (cytosol)
   Genes: k141_318_14

Teichoic acid biosynthesis
1. Trans-hexaprenyltranstransferase (HEXTT), EC 2.5.1.-
   All trans Hexaprenyl diphosphate + Isopentenyl diphosphate → All-trans-Heptaprenyl diphosphate + Diphosphate  (cytosol)
   Genes: k141_38_18

Tyrosine metabolism
1. 2-hydroxyhepta-2,4-diene-1,7-dioate isomerase (HHDDI)
   2-Hydroxyhepta-2-4-dienedioate ⇌ 2-Oxohept-3-ene-1,7-dioate  (cytosol)
   Genes: k141_371_7
2. 2-oxo-hept-3-ene-1,7-dioate hydratase (OHEDH), EC 4.2.1.-
   2-Oxohept-3-ene-1,7-dioate + H2O → 2,4-Dihydroxyhept-2-enedioate  (cytosol)

Sulfite metabolism
1. 3-Mercaptopyruvate:Cyanide Sulfurtransferase (HMR_6515)
   Mercaptopyruvate + Sulfite → Pyruvate + Thiosulfate  (cytosol)

Citrate cycle (TCA cycle)
1. Isocitrate dehydrogenase (NAD) (ICDHx), EC 1.1.1.286, 1.1.1.41
   Isocitrate + NAD+ ⇌ 2-Oxoglutarate + CO2 + NADH  (cytosol)
   Genes: k141_139_8

Fatty acid elongation
1. B-ketoacyl synthetase (palmitate, n-C16:0) (KAS8), EC 2.3.1.41, 2.3.1.85
   Acetyl-CoA + 20 H+ + 7 Malonyl CoA + 14 NADPH → 7 CO2 + 8 CoA + 6 H2O + Hexadecanoate (n-C16:0) + 14 NADP+  (cytosol)
   Genes: (k141_120_12 and k141_68_25) or (k141_145_2 and k141_68_25 and k141_85_134) or (k141_120_12 and k141_145_2 and k141_286_24 and k141_68_25 and k141_85_134)

L-alpha-aminoadipic acid (L-AAA) biosynthesis
1. R00457 (LAT)
   2-Oxoglutarate + L-Lysine ⇌ L 2 Aminoadipate 6 semialdehyde + L-Glutamate  (cytosol)

Laminarine Metabolism
1. Laminaribiase (LMN2)
   H2O + Laminaribiose → 2 D-Glucose  (cytosol)
   Genes: k141_162_20 or k141_324_8

Membrane Metabolism
1. MCBTS3
   ATP + (R)-3-Hydroxybutanoate + 2 L-Lysine + 2 NADP+ + 3.5 O2 + Octanoyl-CoA (n-C8:0CoA) + Salicylate + L-Serine → ADP + Carboxymycobactin T (R=8 carbon, final carbon is carboxyl group) + CO2 + CoA + 5 H2O + 2 H+ + 2 NADPH + Phosphate  (cytosol)
   Genes: k141_85_134

Cofactor and Prosthetic Group Biosynthesis, Terpenoid backbone biosynthesis
1. 2-C-methyl-D-erythritol 4-phosphate cytidylyltransferase (MEPCT_1)
   2-C-methyl-D-erythritol 4-phosphate + CTP + H+ → 4-(cytidine 5'-diphospho)-2-C-methyl-D-erythritol + Diphosphate  (cytosol)
   Genes: k141_257_14

Cell Wall/Membrane/Envelope Metabolism
1. Myo-inositol 1-phosphatase (MI1PP_1)
   H2O + 1D-myo-Inositol 1-phosphate → Myo-Inositol + Phosphate  (cytosol)
   Genes: k141_103_2
2. UDP-N-acetylglucosamine 1-carboxyvinyltransferase (UAGCVT_1)
   Phosphoenolpyruvate + UDP-N-acetyl-D-glucosamine → Phosphate + UDP-N-acetyl-3-O-(1-carboxyvinyl)-D-glucosamine  (cytosol)
   Genes: k141_283_14

Cofactor biosynthesis: Folate biosynthesis
1. 5, 10 methylenetetrahydrofolate reductase NADPH (MTHFR3_1), EC 1.5.1.20
   2 H+ + 5,10-Methylenetetrahydrofolate + NADPH → 5-Methyltetrahydrofolate + NADP+  (cytosol)
   Genes: k141_145_40 or k141_50_17

Respiratory chain
1. NDH 1 (NDH_1)
   3 H+ [cytosol] + Menaquinone 6 [cytosol] + NADPH [cytosol] → 2 H+ [extracellular space] + Menaquinol 6 [cytosol] + NADP+ [cytosol]
   Genes: k141_123_1 and k141_123_5 and k141_123_7 and k141_123_8 and k141_235_2 and k141_310_11

Other
1. Ammomnium proton dissociation (NH3c)
   H+ + Ammonia ⇌ Ammonium  (cytosol)
   Genes: none (spontaneous)

NO3 transport
1. Nitrate transport, extracellular (NO3t)
   Nitrate [extracellular space] ⇌ Nitrate [cytosol]
   Genes: k141_315_18

Biomass and maintenance functions
1. Nucleoside-triphosphatase (ATP) (NTP1), EC 3.6.1.15, 3.6.1.3, 3.6.1.5, 3.6.1.8, 3.6.3.1, 3.6.3.10, 3.6.3.11, 3.6.3.12, 3.6.3.14, 3.6.3.15, 3.6.3.16, 3.6.3.17, 3.6.3.18, 3.6.3.19, 3.6.3.2, 3.6.3.20, 3.6.3.21, 3.6.3.22, 3.6.3.23, 3.6.3.24, 3.6.3.25, 3.6.3.26, 3.6.3.27, 3.6.3.28, 3.6.3.29, 3.6.3.3, 3.6.3.30, 3.6.3.31, 3.6.3.32, 3.6.3.33, 3.6.3.34, 3.6.3.35, 3.6.3.36, 3.6.3.37, 3.6.3.38, 3.6.3.39, 3.6.3.4, 3.6.3.40, 3.6.3.41, 3.6.3.42, 3.6.3.43, 3.6.3.44, 3.6.3.46, 3.6.3.47, 3.6.3.48, 3.6.3.49, 3.6.3.5, 3.6.3.50, 3.6.3.51, 3.6.3.52, 3.6.3.53, 3.6.3.54, 3.6.3.6, 3.6.3.7, 3.6.3.8, 3.6.3.9, 3.6.4.1, 3.6.4.10, 3.6.4.11, 3.6.4.12, 3.6.4.13, 3.6.4.2, 3.6.4.3, 3.6.4.4, 3.6.4.5, 3.6.4.6, 3.6.4.7, 3.6.4.8, 3.6.4.9
   ATP + H2O → ADP + H+ + Phosphate  (cytosol)
   Genes: k141_301_39 or k141_65_12
2. ATP maintenance requirement (ATPM), EC 3.6.1.15, 3.6.1.3, 3.6.1.5
   ATP + H2O → ADP + H+ + Phosphate  (cytosol)

Aromatic Acid Breakdown
1. OPET decarboxylase (OPETDC)
   5-Carboxy-2-oxohept-3-enedioate + H+ → 2-Hydroxyhepta-2-4-dienedioate + CO2  (cytosol)
   Genes: k141_371_7

Gluconeogenesis
1. Pyruvate dehydrogenase (lipoamide) (PDHa), EC 1.2.4.1
   H+ + Lipoamide + Pyruvate → S-Acetyldihydrolipoamide + CO2  (cytosol)
   Genes: k141_422_3
2. Pyruvate dehydrogenase (dihydrolipoamide) reversible (PDHbr), EC 2.3.1.12, 2.3.1.168
   S-Acetyldihydrolipoamide + CoA ⇌ Acetyl-CoA + Dihydrolipoamide  (cytosol)
   Genes: k141_422_3

Vitamin B6 metabolism
1. Pyridoxamine-pyruvic transaminase (PDYXPT_c)
   Pyridoxamine + Pyruvate ⇌ L-Alanine + Pyridoxal  (cytosol)
2. Pyridoxine oxidase (PYDXNO), EC 1.1.3.12, 1.4.3.5
   O2 + Pyridoxine → Hydrogen peroxide + Pyridoxal  (cytosol)
   Genes: k141_102_2

Phenylalanine metabolism
1. Phenethylamine oxidase (PEAMNO), EC 1.4.3.21, 1.4.3.22, 1.4.3.4, 1.4.3.6
   H2O + O2 + Phenethylamine → Hydrogen peroxide + Ammonium + Phenylacetaldehyde  (cytosol)

Aromatic Compounds Degradation, Phenylacetyl CoA Catabolom
1. Phenethylamine pqq  oxidoreductase  deaminating (PEAMNO2pp)
   H2O + Phenethylamine + Pyrroloquinoline-quinone → Ammonium + Phenylacetaldehyde + Reduced pyrroloquinoline-quinone  (periplasm)

Inorganic polyphosphates metabolism
1. Polyphosphate utilization  GDP dependent (PPK50_B)
   47 GDP + Polyphosphate 50 → 47 GTP + Inorganic triphosphate  (cytosol)
   Genes: k141_283_1
2. Polyphosphate kinase  PolyP synthesis (PPK50r)
   47 ATP + Inorganic triphosphate ⇌ 47 ADP + Polyphosphate 50  (cytosol)
   Genes: k141_283_1

CoA Biosynthesis
1. 4'-Phosphopantothenate:L-cysteine ligase (PPNCL3), EC 6.3.2.5
   D-4'-Phosphopantothenate + ATP + L-Cysteine → N-((R)-4-Phosphopantothenoyl)-L-cysteine + AMP + H+ + Diphosphate  (cytosol)
   Genes: k141_378_32

Translation
1. Pseudouridylate synthase (PSUDS)
   Alpha-D-Ribose 5-phosphate + Uracil → H2O + Pseudouridine 5 phosphate  (cytosol)
   Genes: k141_381_11 or k141_99_65

Pyridoxine Metabolism
1. Pyridoxal oxidase (PYDXO), EC 1.4.3.5
   2 Hydrogen peroxide + Pyridoxamine → 2 H2O + Ammonium + 0.5 O2 + Pyridoxal  (cytosol)
   Genes: k141_102_2

Raffinose Metabolism
1. Raffinose hydrolyzing enzyme (RAFH), EC 3.2.1.26
   H2O + Raffinose → D-Fructose + Melibiose  (cytosol)
   Genes: k141_416_5

ROS Detoxification
1. Superoxide dismutase (SPODM), EC 1.15.1.1
   2 H+ + 2 Superoxide anion → Hydrogen peroxide + O2  (cytosol)
   Genes: k141_404_58

Glycogen and sucrose metabolism
1. Sucrose phosphate synthase (SPS), EC 2.4.1.14
   D-Fructose 6-phosphate + UDPglucose → H+ + Sucrose 6-phosphate + UDP  (cytosol)
   Genes: k141_234_120

FUM transport
1. Succinate:fumarate antiporter (SUCFUMt)
   Fumarate [extracellular space] + Succinate [cytosol] ⇌ Fumarate [cytosol] + Succinate [extracellular space]
   Genes: k141_141_20

Thiamin Biosynthesis
1. THZSN
   L-Cysteine + 1-deoxy-D-xylulose + L-Tyrosine → 4-Hydroxy-benzyl alcohol + 4-Methyl-5-(2-hydroxyethyl)-thiazole + CO2 + H2O + 2 H+ + Ammonium + Pyruvate  (cytosol)
   Genes: k141_404_65

Tryptophan metabolism
1. Tryptophan transaminase (TRPTA), EC 2.6.1.27
   2-Oxoglutarate + L-Tryptophan ⇌ L-Glutamate + Indolepyruvate  (cytosol)
   Genes: k141_173_15 or k141_253_10 or k141_381_3 or k141_397_12

Aminosugar metabolism
1. UDP-N-acetyl-D-glucosamine 2-epimerase (Hydrolysis) (UAG2EMA), EC 3.2.1.183, 5.1.3.14, 5.1.3.7
   H2O + UDP-N-acetyl-D-glucosamine ⇌ N-Acetyl-D-mannosamine + H+ + UDP  (cytosol)
   Genes: k141_153_16 or k141_153_182 or k141_234_152 or k141_238_48
2. UDP-N-acetylglucosamine 4-epimerase (UAG4Ei), EC 5.1.3.2, 5.1.3.7
   UDP-N-acetyl-D-glucosamine ⇌ UDP-N-acetyl-D-galactosamine  (cytosol)
   Genes: k141_238_48 or k141_377_1